Penicillin and cephalosporin biosynthesis - Xanthomonas citri pv. citri MN12
KEGG pathway xcm00311
Organism: Xanthomonas citri pv. citri MN12 (Prokaryotes > Bacteria > other Gammaproteobacteria > Xanthomonas)
Genes are placed on KEGG's reference pathway by orthology. The organism may not use every step.
Class: Metabolism > Biosynthesis of other secondary metabolites

Reactions
- Penicillin => 6-Aminopenicillanate. Penicillin + H2O <=> Carboxylate + 6-Aminopenicillanate (R02170, EC 3.5.1.11). Catalysed by penicillin G amidase: J164_00147, J164_01580.
- Penicillin => Penicilloic acid. Penicillin + H2O <=> Penicilloic acid (R06363, EC 3.5.2.6). Catalysed by beta-lactamase class A: J164_03319.
